Nicotinate and nicotinamide metabolism in Nitrosomonas europaea ATCC 19718
Subsystem of Nitrosomonas europaea ATCC 19718 (ModelSEED/ProjectNotebooks), a genome-scale metabolic model of Nitrosomonas europaea ATCC 19718. It holds 9 reactions and 9 genes.
The model file names no subsystems; reactions are grouped by the subsystem or pathway that their identifiers have in BiGG, VMH, KEGG or MetaCyc, so a group may be only a fragment of its pathway.

reaction | equation | compartment | EC | gene rule | PMID
rxn00338: L-aspartate oxidase | O2 + L-Aspartate → H2O2 + Iminoaspartate + H+ | cytosol | 1.4.3.16 | peg_1813 | -
rxn02988: quinolinate synthase | Iminoaspartate + Glycerone-phosphate → Quinolinate + Phosphate + 2 H2O + H+ | cytosol | 2.5.1.72 | peg_66 | -
rxn02402: Nicotinate-nucleotide:pyrophosphate phosphoribosyltransferase | Quinolinate + PRPP + 2 H+ → PPi + CO2 + Nicotinate ribonucleotide | cytosol | 2.4.2.19 | peg_2027 | -
rxn02155: ATP:nicotinamide-nucleotide adenylyltransferase | Nicotinate ribonucleotide + ATP ⇌ PPi + Deamido-NAD | cytosol | 2.7.7.1, 2.7.7.18 | peg_345 | -
rxn00138: Deamino-NAD+:ammonia ligase (AMP-forming) | Deamido-NAD + ATP + NH3 → PPi + AMP + NAD | cytosol | 6.3.1.5, 6.3.5.1 | peg_1817 | -
rxn00190: Deamido-NAD+:L-glutamine amido-ligase (AMP-forming) | Deamido-NAD + L-Glutamine + H2O + ATP → PPi + L-Glutamate + AMP + NAD | cytosol | 6.3.5.1 | peg_1817 | -
rxn00105: ATP:nicotinamide-nucleotide adenylyltransferase | Nicotinamide ribonucleotide + ATP ⇌ PPi + NAD | cytosol | 2.7.7.1, 2.7.7.18 | peg_345 | -
rxn00077: ATP:NAD+ 2'-phosphotransferase | NAD + ATP ⇌ NADP + ADP | cytosol | 2.7.1.23 | peg_1418 | -
rxn00083: NADPH:NAD+ oxidoreductase (B-specific) | NADPH + NAD ⇌ NADP + NADH | cytosol | 1.6.1.1, 1.6.1.2, 1.6.1.3 | peg_833 and peg_834 and peg_832 | -